A KEGG organism pathway
Organism: Bibersteinia trehalosi USDA-ARS-USMARC-188 (Prokaryotes > Bacteria > other Gammaproteobacteria > Bibersteinia)
Derived from the reference map by orthology, which does not show that the pathway is active here.

Reactions
- Acetyl-CoA <=> Acetoacetyl-CoA. 2 Acetyl-CoA <=> CoA + Acetoacetyl-CoA (R00238, EC 2.3.1.9). Catalysed by acetyl-CoA C-acetyltransferase: F542_13360.
- Acetoacetate <=> (R)-3-Hydroxybutanoate. (R)-3-Hydroxybutanoate + NAD+ <=> Acetoacetate + NADH + H+ (R01361, EC 1.1.1.30). Catalysed by 3-hydroxybutyrate dehydrogenase: F542_13350.
- Acetoacetyl-CoA <=> Acetoacetate. Acetoacetyl-CoA + Acetate <=> Acetoacetate + Acetyl-CoA (R01359, EC 2.8.3.8). Catalysed by acetate CoA/acetoacetate CoA-transferase alpha subunit: F542_13390; acetate CoA/acetoacetate CoA-transferase beta subunit: F542_13380.
- Propan-2-ol <=> Acetone. Propan-2-ol + NAD+ <=> Acetone + NADH + H+ (R10703, EC 1.1.1.-). Catalysed by alcohol dehydrogenase: F542_11810.
- Succinate <=> Fumarate. Quinone + Succinate <=> Hydroquinone + Fumarate (R02164, EC 1.3.5.1). Catalysed by succinate dehydrogenase flavoprotein subunit: F542_18510; succinate dehydrogenase iron-sulfur subunit: F542_18520; succinate dehydrogenase subunit C: F542_18530; succinate dehydrogenase subunit D: F542_18540.
- Pyruvate => Acetyl-CoA. Acetyl-CoA + Formate <=> CoA + Pyruvate (R00212, EC 2.3.1.54). Catalysed by formate C-acetyltransferase: F542_16020.
- Pyruvate => (S)-2-Acetolactate. (S)-2-Acetolactate + CO2 <=> 2 Pyruvate (R00226, EC 2.2.1.6). Catalysed by acetolactate synthase I/II/III large subunit: F542_10020; acetolactate synthase I/III small subunit: F542_10010.
- Butanal => Butanoyl-CoA. Butanal + CoA + NAD+ <=> Butanoyl-CoA + NADH + H+ (R01172, EC 1.2.1.10). Catalysed by acetaldehyde dehydrogenase / alcohol dehydrogenase: F542_15990.
- Butanoyl-CoA <=> Butanoic acid. Butanoyl-CoA + Acetate <=> Butanoic acid + Acetyl-CoA (R01179, EC 2.8.3.8). Catalysed by acetate CoA/acetoacetate CoA-transferase alpha subunit: F542_13390; acetate CoA/acetoacetate CoA-transferase beta subunit: F542_13380.
- Crotonoyl-CoA <=> (S)-3-Hydroxybutanoyl-CoA. (S)-3-Hydroxybutanoyl-CoA <=> Crotonoyl-CoA + H2O (R03026, EC 4.2.1.17). Catalysed by 3-hydroxyacyl-CoA dehydrogenase / enoyl-CoA hydratase / 3-hydroxybutyryl-CoA epimerase: F542_12510.
- (S)-3-Hydroxybutanoyl-CoA <=> Acetoacetyl-CoA. (S)-3-Hydroxybutanoyl-CoA + NAD+ <=> Acetoacetyl-CoA + NADH + H+ (R01975, EC 1.1.1.35). Catalysed by 3-hydroxyacyl-CoA dehydrogenase / enoyl-CoA hydratase / 3-hydroxybutyryl-CoA epimerase: F542_12510.
- (S)-3-Hydroxybutanoyl-CoA <=> (R)-3-Hydroxybutanoyl-CoA (R03276, EC 5.1.2.3). Catalysed by 3-hydroxyacyl-CoA dehydrogenase / enoyl-CoA hydratase / 3-hydroxybutyryl-CoA epimerase: F542_12510.
- Glutaconyl-1-CoA => Crotonoyl-CoA. Glutaconyl-1-CoA <=> Crotonoyl-CoA + CO2 (R03028, EC 1.3.8.6, 7.2.4.5). Catalysed by carboxybiotin decarboxylase: F542_6220.

This pathway is Butanoate metabolism - Bibersteinia trehalosi USDA-ARS-USMARC-188.
KEGG pathway btre00650
Class: Metabolism > Carbohydrate metabolism
